AGORA2 Bacillus cereus ATCC 10876: Peptide metabolism
Organism: Bacillus cereus ATCC 10876
19 reactions and 10 genes.

reaction | equation | compartment | EC | gene rule | PMID
AAAOR: alpha-amino acid:NAD+ oxidoreductase (deaminating) | alpha-Amino acid + H2O + NAD+ ⇌ 2-Oxocarboxylate + NADH + Ammonium | cytosol | - | WP_000171357.1 or DJ50_RS07065 | -
ALAASP1c: Hydrolysis of L-alanyl-L-aspartate | L-alanyl-L-aspartate + H2O ⇌ L-alanine + L-aspartate | cytosol | 3.4.11.23 | (WP_000628415.1 or DJ50_RS30335 or DJ50_RS02700 or DJ50_RS22960) or DJ50_RS00555 or (DJ50_RS06885 or DJ50_RS08865) or DJ50_RS18700 | -
ALAGLN1c: Hydrolysis of L-alanyl-L-glutamine | L-alanyl-L-glutamine + H2O ⇌ L-alanine + L-glutamine | cytosol | 3.4.11.23 | (DJ50_RS02700 or DJ50_RS30335 or WP_000628415.1 or DJ50_RS22960) or DJ50_RS00555 or (DJ50_RS08865 or DJ50_RS06885) or DJ50_RS18700 | -
ALAGLU1c: Hydrolysis of L-alanyl-L-glutamate | L-alanyl-L-glutamate + H2O ⇌ L-alanine + L-glutamate | cytosol | 3.4.11.23 | (DJ50_RS22960 or WP_000628415.1 or DJ50_RS02700 or DJ50_RS30335) or DJ50_RS00555 or (DJ50_RS06885 or DJ50_RS08865) or DJ50_RS18700 | -
ALAGLY1c: Hydrolysis of L-alanylglycine | L-alanylglycine + H2O ⇌ L-alanine + Glycine | cytosol | 3.4.11.23 | (DJ50_RS02700 or DJ50_RS30335 or WP_000628415.1 or DJ50_RS22960) or DJ50_RS00555 or (DJ50_RS08865 or DJ50_RS06885) or DJ50_RS18700 | -
ALAHIS1c: Hydrolysis of L-alanyl-L-histidine | L-alanyl-L-histidine + H2O ⇌ L-alanine + L-histidine | cytosol | 3.4.11.23 | (DJ50_RS30335 or DJ50_RS02700 or WP_000628415.1 or DJ50_RS22960) or DJ50_RS00555 or (DJ50_RS06885 or DJ50_RS08865) or DJ50_RS18700 | -
ALALEU1c: Hydrolysis of L-alanyl-L-leucine | L-alanyl-L-leucine + H2O ⇌ L-alanine + L-leucine | cytosol | 3.4.11.23 | (DJ50_RS22960 or DJ50_RS30335 or DJ50_RS02700 or WP_000628415.1) or DJ50_RS00555 or (DJ50_RS08865 or DJ50_RS06885) or DJ50_RS18700 | -
ALATHR1c: Hydrolysis of L-alanyl-L-threonine | L-alanyl-L-threonine + H2O ⇌ L-alanine + L-threonine | cytosol | 3.4.11.23 | (DJ50_RS22960 or DJ50_RS02700 or DJ50_RS30335 or WP_000628415.1) or DJ50_RS00555 or (DJ50_RS08865 or DJ50_RS06885) or DJ50_RS18700 | -
METALA1c: Hydrolysis of L-methionyl-L-alanine | H2O + L-methionyl-L-alanine ⇌ L-alanine + L-methionine | cytosol | 3.4.11.23 | (DJ50_RS22960 or DJ50_RS30335 or DJ50_RS02700 or WP_000628415.1) or DJ50_RS00555 or (DJ50_RS06885 or DJ50_RS08865) or DJ50_RS18700 | -
GLYMET1c: Hydrolysis of Glycyl-L-methionine | Glycyl-L-methionine + H2O ⇌ Glycine + L-methionine | cytosol | 3.4.11.23 | (DJ50_RS22960 or WP_000628415.1 or DJ50_RS30335 or DJ50_RS02700) or DJ50_RS00555 or (DJ50_RS06885 or DJ50_RS08865) or DJ50_RS18700 | -
GLYASN1c: Hydrolysis of Glycyl-L-asparagine | Glycyl-L-asparagine + H2O ⇌ L-asparagine + Glycine | cytosol | 3.4.11.23 | (WP_000628415.1 or DJ50_RS02700 or DJ50_RS30335 or DJ50_RS22960) or DJ50_RS00555 or (DJ50_RS06885 or DJ50_RS08865) or DJ50_RS18700 | -
GLYASP1c: Hydrolysis of Glycyl-L-aspartate | Glycyl-L-aspartate + H2O ⇌ L-aspartate + Glycine | cytosol | 3.4.11.23 | (DJ50_RS02700 or DJ50_RS30335 or WP_000628415.1 or DJ50_RS22960) or DJ50_RS00555 or (DJ50_RS06885 or DJ50_RS08865) or DJ50_RS18700 | -
GLYGLN1c: Hydrolysis of Glycyl-L-glutamine | Glycyl-L-glutamine + H2O ⇌ L-glutamine + Glycine | cytosol | 3.4.11.23 | (DJ50_RS22960 or DJ50_RS30335 or DJ50_RS02700 or WP_000628415.1) or DJ50_RS00555 or (DJ50_RS08865 or DJ50_RS06885) or DJ50_RS18700 | -
GLYGLU1c: Hydrolysis of Glycyl-L-glutamate | Glycyl-L-glutamate + H2O ⇌ L-glutamate + Glycine | cytosol | 3.4.11.23 | (DJ50_RS30335 or DJ50_RS02700 or WP_000628415.1 or DJ50_RS22960) or DJ50_RS00555 or (DJ50_RS06885 or DJ50_RS08865) or DJ50_RS18700 | -
GLYLEUHYDROc: Hydrolysis of Glycylleucine | Glycylleucine + H2O ⇌ Glycine + L-leucine | cytosol | 3.4.11.2 | (DJ50_RS22960 or DJ50_RS30335 or DJ50_RS02700 or WP_000628415.1) or DJ50_RS00555 or (DJ50_RS08865 or DJ50_RS06885) or DJ50_RS18700 | -
GLYPHEHYc: Hydrolysis of Glycylphenylalanine | Glycylphenylalanine + H2O ⇌ Glycine + L-phenylalanine | cytosol | 3.4.11.2 | (DJ50_RS22960 or WP_000628415.1 or DJ50_RS02700 or DJ50_RS30335) or DJ50_RS00555 or (DJ50_RS08865 or DJ50_RS06885) or DJ50_RS18700 | -
GLYPROPRO1c: Hydrolysis of Prolylglycine | Glycylproline + H2O ⇌ Glycine + L-proline | cytosol | 3.4.13.18 | (DJ50_RS22960 or DJ50_RS30335 or DJ50_RS02700 or WP_000628415.1) or DJ50_RS00555 or (DJ50_RS08865 or DJ50_RS06885) or DJ50_RS18700 | -
GLYTYR1c: Hydrolysis of Glycyl-L-tyrosine | Glycyl-L-tyrosine + H2O ⇌ Glycine + L-tyrosine | cytosol | 3.4.11.23 | (WP_000628415.1 or DJ50_RS30335 or DJ50_RS02700 or DJ50_RS22960) or DJ50_RS00555 or (DJ50_RS08865 or DJ50_RS06885) or DJ50_RS18700 | -
AMPTASEGC: Gly-Cys aminopeptidase | Gly-Cys + H2O → L-cysteine + Glycine | cytosol | - | (WP_000628415.1 or DJ50_RS30335 or DJ50_RS02700 or DJ50_RS22960) or DJ50_RS00555 or (DJ50_RS06885 or DJ50_RS08865) or DJ50_RS18700 | -

Genes: WP_000171357.1, DJ50_RS07065, WP_000628415.1, DJ50_RS30335, DJ50_RS02700, DJ50_RS22960, DJ50_RS00555, DJ50_RS06885, DJ50_RS08865, DJ50_RS18700